Biosynthesis of secondary metabolites - Prodigiosinella aquatilis (part 1 of 3)
KEGG pathway prod01110
Organism: Prodigiosinella aquatilis (Prokaryotes > Bacteria > Enterobacteria > Prodigiosinella)
Projected from a reference pathway through KEGG orthologs, so not all of it need apply to this organism.
Class: Pathway map

Valine/isoleucine biosynthesis, pyruvate => valine / 2-oxobutanoate => isoleucine (module M00019, complete in this genome)
1) Pyruvate <=> (S)-2-Acetolactate. (S)-2-Acetolactate + CO2 <=> 2 Pyruvate (R00226, EC 2.2.1.6). Catalysed by acetolactate synthase I/II/III large subunit: alsS (PCO85_03640), ilvI (PCO85_19450), ilvB (PCO85_19520), ilvG (PCO85_21740); acetolactate synthase I/III small subunit: ilvN (PCO85_19445), ilvN (PCO85_19525); acetolactate synthase II small subunit: ilvM (PCO85_21735).
2) (S)-2-Acetolactate <=> 3-Hydroxy-3-methyl-2-oxobutanoic acid (R05071, EC 1.1.1.86). Catalysed by ketol-acid reductoisomerase: ilvC (PCO85_21705).
3) 3-Hydroxy-3-methyl-2-oxobutanoic acid <=> (R)-2,3-Dihydroxy-3-methylbutanoate. (R)-2,3-Dihydroxy-3-methylbutanoate + NADP+ <=> 3-Hydroxy-3-methyl-2-oxobutanoic acid + NADPH + H+ (R04440, EC 1.1.1.86). Catalysed by ketol-acid reductoisomerase: ilvC.
Alternative to steps 2-3: (S)-2-Acetolactate => (R)-2,3-Dihydroxy-3-methylbutanoate. (R)-2,3-Dihydroxy-3-methylbutanoate + NADP+ <=> (S)-2-Acetolactate + NADPH + H+ (R04439, EC 1.1.1.86). Catalysed by ketol-acid reductoisomerase: ilvC.
4) (R)-2,3-Dihydroxy-3-methylbutanoate <=> 3-Methyl-2-oxobutanoic acid. (R)-2,3-Dihydroxy-3-methylbutanoate <=> 3-Methyl-2-oxobutanoic acid + H2O (R04441, EC 4.2.1.9). Catalysed by dihydroxy-acid dehydratase: ilvD (PCO85_21725).
5) 3-Methyl-2-oxobutanoic acid <=> L-Valine. L-Valine + 2-Oxoglutarate <=> 3-Methyl-2-oxobutanoic acid + L-Glutamate (R01214, EC 2.6.1.42). Catalysed by branched-chain amino acid aminotransferase: PCO85_19085, PCO85_21730.
6) New starting compound: 2-Oxobutanoate <=> (S)-2-Aceto-2-hydroxybutanoate. Pyruvate + 2-Oxobutanoate <=> (S)-2-Aceto-2-hydroxybutanoate + CO2 (R08648, EC 2.2.1.6). Catalysed by acetolactate synthase I/II/III large subunit: alsS, ilvI, ilvB, ilvG; acetolactate synthase I/III small subunit: ilvN; acetolactate synthase II small subunit: ilvM.
7) (S)-2-Aceto-2-hydroxybutanoate <=> (R)-3-Hydroxy-3-methyl-2-oxopentanoate (R05069, EC 1.1.1.86). Catalysed by ketol-acid reductoisomerase: ilvC.
8) (R)-3-Hydroxy-3-methyl-2-oxopentanoate <=> (R)-2,3-Dihydroxy-3-methylpentanoate. (R)-2,3-Dihydroxy-3-methylpentanoate + NADP+ <=> (R)-3-Hydroxy-3-methyl-2-oxopentanoate + NADPH + H+ (R05068, EC 1.1.1.86). Catalysed by ketol-acid reductoisomerase: ilvC.
9) (R)-2,3-Dihydroxy-3-methylpentanoate <=> (S)-3-Methyl-2-oxopentanoic acid. (R)-2,3-Dihydroxy-3-methylpentanoate <=> (S)-3-Methyl-2-oxopentanoic acid + H2O (R05070, EC 4.2.1.9). Catalysed by dihydroxy-acid dehydratase: ilvD.
10) (S)-3-Methyl-2-oxopentanoic acid <=> L-Isoleucine. L-Isoleucine + 2-Oxoglutarate <=> (S)-3-Methyl-2-oxopentanoic acid + L-Glutamate (R02199, EC 2.6.1.42). Catalysed by branched-chain amino acid aminotransferase: PCO85_19085, PCO85_21730.

Histidine biosynthesis, PRPP => histidine (module M00026, complete in this genome)
1) 5-Phospho-alpha-D-ribose 1-diphosphate <=> 1-(5-Phospho-D-ribosyl)-ATP. 1-(5-Phospho-D-ribosyl)-ATP + Diphosphate <=> ATP + 5-Phospho-alpha-D-ribose 1-diphosphate (R01071, EC 2.4.2.17). Catalysed by ATP phosphoribosyltransferase: hisG (PCO85_09310).
2) 1-(5-Phospho-D-ribosyl)-ATP <=> Phosphoribosyl-AMP. 1-(5-Phospho-D-ribosyl)-ATP + H2O <=> Phosphoribosyl-AMP + Diphosphate (R04035, EC 3.6.1.31). Catalysed by phosphoribosyl-AMP cyclohydrolase / phosphoribosyl-ATP pyrophosphohydrolase: hisIE (PCO85_09275).
3) Phosphoribosyl-AMP <=> 5-(5-Phospho-D-ribosylaminoformimino)-1-(5-phosphoribosyl)-imidazole-4-carboxamide. Phosphoribosyl-AMP + H2O <=> 5-(5-Phospho-D-ribosylaminoformimino)-1-(5-phosphoribosyl)-imidazole-4-carboxamide (R04037, EC 3.5.4.19). Catalysed by phosphoribosyl-AMP cyclohydrolase / phosphoribosyl-ATP pyrophosphohydrolase: hisIE.
4) 5-(5-Phospho-D-ribosylaminoformimino)-1-(5-phosphoribosyl)-imidazole-4-carboxamide <=> N-(5'-Phospho-D-1'-ribulosylformimino)-5-amino-1-(5''-phospho-D-ribosyl)-4-imidazolecarboxamide (R04640, EC 5.3.1.16). Catalysed by phosphoribosylformimino-5-aminoimidazole carboxamide ribotide isomerase: hisA (PCO85_09285).
5) N-(5'-Phospho-D-1'-ribulosylformimino)-5-amino-1-(5''-phospho-D-ribosyl)-4-imidazolecarboxamide <=> D-erythro-1-(Imidazol-4-yl)glycerol 3-phosphate. N-(5'-Phospho-D-1'-ribulosylformimino)-5-amino-1-(5''-phospho-D-ribosyl)-4-imidazolecarboxamide + L-Glutamine <=> D-erythro-1-(Imidazol-4-yl)glycerol 3-phosphate + 1-(5'-Phosphoribosyl)-5-amino-4-imidazolecarboxamide + L-Glutamate (R04558, EC 4.3.2.10). Catalysed by imidazole glycerol-phosphate synthase subunit HisF: hisF (PCO85_09280); imidazole glycerol-phosphate synthase subunit HisH: hisH (PCO85_09290).
6) D-erythro-1-(Imidazol-4-yl)glycerol 3-phosphate <=> 3-(Imidazol-4-yl)-2-oxopropyl phosphate. D-erythro-1-(Imidazol-4-yl)glycerol 3-phosphate <=> 3-(Imidazol-4-yl)-2-oxopropyl phosphate + H2O (R03457, EC 4.2.1.19). Catalysed by imidazoleglycerol-phosphate dehydratase / histidinol-phosphatase: hisB (PCO85_09295).
7) 3-(Imidazol-4-yl)-2-oxopropyl phosphate <=> L-Histidinol phosphate. L-Histidinol phosphate + 2-Oxoglutarate <=> 3-(Imidazol-4-yl)-2-oxopropyl phosphate + L-Glutamate (R03243, EC 2.6.1.9). Catalysed by histidinol-phosphate aminotransferase: hisC (PCO85_09300), hisC (PCO85_17625).
8) L-Histidinol phosphate <=> L-Histidinol. L-Histidinol phosphate + H2O <=> L-Histidinol + Orthophosphate (R03013, EC 3.1.3.15). Catalysed by imidazoleglycerol-phosphate dehydratase / histidinol-phosphatase: hisB.
9) L-Histidinol <=> L-Histidinal. L-Histidinol + NAD+ <=> L-Histidinal + NADH + H+ (R03012, EC 1.1.1.23). Catalysed by histidinol dehydrogenase: hisD (PCO85_09305), hisD (PCO85_17655).
10) L-Histidinal <=> L-Histidine. L-Histidinal + H2O + NAD+ <=> L-Histidine + NADH + H+ (R01163, EC 1.1.1.23). Catalysed by histidinol dehydrogenase: hisD.

Riboflavin biosynthesis, plants and bacteria, GTP => riboflavin/FMN/FAD (module M00125, complete in this genome)
1) GTP <=> 2,5-Diamino-6-(5-phospho-D-ribosylamino)pyrimidin-4(3H)-one. GTP + 4 H2O <=> Formate + 2,5-Diamino-6-(5-phospho-D-ribosylamino)pyrimidin-4(3H)-one + 2 Orthophosphate (R00425, EC 3.5.4.25). Catalysed by GTP cyclohydrolase II: ribA (PCO85_12205).
2) 2,5-Diamino-6-(5-phospho-D-ribosylamino)pyrimidin-4(3H)-one <=> 5-Amino-6-(5'-phosphoribosylamino)uracil. 2,5-Diamino-6-(5-phospho-D-ribosylamino)pyrimidin-4(3H)-one + H2O <=> 5-Amino-6-(5'-phosphoribosylamino)uracil + Ammonia (R03459, EC 3.5.4.26). Catalysed by diaminohydroxyphosphoribosylaminopyrimidine deaminase / 5-amino-6-(5-phosphoribosylamino)uracil reductase: ribD (PCO85_06395).
3) 5-Amino-6-(5'-phosphoribosylamino)uracil <=> 5-Amino-6-(5'-phospho-D-ribitylamino)uracil. 5-Amino-6-(5'-phospho-D-ribitylamino)uracil + NADP+ <=> 5-Amino-6-(5'-phosphoribosylamino)uracil + NADPH + H+ (R03458, EC 1.1.1.193). Catalysed by diaminohydroxyphosphoribosylaminopyrimidine deaminase / 5-amino-6-(5-phosphoribosylamino)uracil reductase: ribD.
4) 5-Amino-6-(5'-phospho-D-ribitylamino)uracil <=> 5-Amino-6-(1-D-ribitylamino)uracil. 5-Amino-6-(5'-phospho-D-ribitylamino)uracil + H2O <=> 5-Amino-6-(1-D-ribitylamino)uracil + Orthophosphate (R07280, EC 3.1.3.104). Catalysed by FMN hydrolase / 5-amino-6-(5-phospho-D-ribitylamino)uracil phosphatase: yigB (PCO85_21420).
5) New starting compound: D-Ribulose 5-phosphate <=> L-3,4-Dihydroxybutan-2-one 4-phosphate. D-Ribulose 5-phosphate <=> L-3,4-Dihydroxybutan-2-one 4-phosphate + Formate (R07281, EC 4.1.99.12). Catalysed by 3,4-dihydroxy 2-butanone 4-phosphate synthase: ribB (PCO85_04520).
6) 5-Amino-6-(1-D-ribitylamino)uracil + L-3,4-Dihydroxybutan-2-one 4-phosphate <=> 6,7-Dimethyl-8-(D-ribityl)lumazine. 5-Amino-6-(1-D-ribitylamino)uracil + L-3,4-Dihydroxybutan-2-one 4-phosphate <=> 6,7-Dimethyl-8-(D-ribityl)lumazine + 2 H2O + Orthophosphate (R04457, EC 2.5.1.78). Catalysed by 6,7-dimethyl-8-ribityllumazine synthase: ribE (PCO85_06400).
7) 6,7-Dimethyl-8-(D-ribityl)lumazine <=> Riboflavin. 2 6,7-Dimethyl-8-(D-ribityl)lumazine <=> Riboflavin + 5-Amino-6-(1-D-ribitylamino)uracil (R00066, EC 2.5.1.9). Catalysed by riboflavin synthase: PCO85_12295.
8) Riboflavin <=> FMN. ATP + Riboflavin <=> ADP + FMN (R00549, EC 2.7.1.26). Catalysed by riboflavin kinase / FMN adenylyltransferase: ribF (PCO85_19675).
9) FMN <=> FAD. ATP + FMN <=> Diphosphate + FAD (R00161, EC 2.7.7.2). Catalysed by riboflavin kinase / FMN adenylyltransferase: ribF.

Menaquinone biosynthesis, chorismate (+ polyprenyl-PP) => menaquinol (module M00116, complete in this genome)
1) Chorismate <=> Isochorismate (R01717, EC 5.4.4.2). Catalysed by isochorismate synthase: PCO85_14715; menaquinone-specific isochorismate synthase: menF (PCO85_06760).
2) Isochorismate <=> 2-Succinyl-5-enolpyruvyl-6-hydroxy-3-cyclohexene-1-carboxylate. Isochorismate + 2-Oxoglutarate <=> 2-Succinyl-5-enolpyruvyl-6-hydroxy-3-cyclohexene-1-carboxylate + CO2 (R08165, EC 2.2.1.9). Catalysed by 2-succinyl-5-enolpyruvyl-6-hydroxy-3-cyclohexene-1-carboxylate synthase: menD (PCO85_06765).
3) 2-Succinyl-5-enolpyruvyl-6-hydroxy-3-cyclohexene-1-carboxylate <=> (1R,6R)-6-Hydroxy-2-succinylcyclohexa-2,4-diene-1-carboxylate. 2-Succinyl-5-enolpyruvyl-6-hydroxy-3-cyclohexene-1-carboxylate <=> (1R,6R)-6-Hydroxy-2-succinylcyclohexa-2,4-diene-1-carboxylate + Pyruvate (R08166, EC 4.2.99.20). Catalysed by 2-succinyl-6-hydroxy-2,4-cyclohexadiene-1-carboxylate synthase: menH (PCO85_06770).
4) (1R,6R)-6-Hydroxy-2-succinylcyclohexa-2,4-diene-1-carboxylate <=> 2-Succinylbenzoate. 2-Succinylbenzoate + H2O <=> (1R,6R)-6-Hydroxy-2-succinylcyclohexa-2,4-diene-1-carboxylate (R04031, EC 4.2.1.113). Catalysed by o-succinylbenzoate synthase: menC (PCO85_06780).
5) 2-Succinylbenzoate <=> 2-Succinylbenzoyl-CoA. ATP + 2-Succinylbenzoate + CoA <=> AMP + Diphosphate + 2-Succinylbenzoyl-CoA (R04030, EC 6.2.1.26). Catalysed by o-succinylbenzoate---CoA ligase: menE (PCO85_06785).
6) 2-Succinylbenzoyl-CoA <=> 1,4-Dihydroxy-2-naphthoyl-CoA. 2-Succinylbenzoyl-CoA <=> 1,4-Dihydroxy-2-naphthoyl-CoA + H2O (R07263, EC 4.1.3.36). Catalysed by naphthoate synthase: menB (PCO85_06775).
7) 1,4-Dihydroxy-2-naphthoyl-CoA <=> 1,4-Dihydroxy-2-naphthoate. 1,4-Dihydroxy-2-naphthoyl-CoA + H2O <=> 1,4-Dihydroxy-2-naphthoate + CoA (R07262, EC 3.1.2.28). Catalysed by 1,4-dihydroxy-2-naphthoyl-CoA hydrolase: PCO85_12395.
8) 1,4-Dihydroxy-2-naphthoate + all-trans-Polyprenyl diphosphate <=> Demethylmenaquinol. all-trans-Polyprenyl diphosphate + 1,4-Dihydroxy-2-naphthoate <=> Demethylmenaquinol + Diphosphate + CO2 (R10757, EC 2.5.1.74). Catalysed by 1,4-dihydroxy-2-naphthoate polyprenyltransferase: PCO85_21915.
9) Demethylmenaquinol <=> Menaquinol. Demethylmenaquinol + S-Adenosyl-L-methionine <=> Menaquinol + S-Adenosyl-L-homocysteine (R09736, EC 2.1.1.163). Catalysed by demethylmenaquinone methyltransferase / 2-methoxy-6-polyprenyl-1,4-benzoquinol methylase: ubiE (PCO85_01210).

Ubiquinone biosynthesis, prokaryotes, chorismate (+ polyprenyl-PP) => ubiquinol (module M00117, complete in this genome)
1) Chorismate <=> 4-Hydroxybenzoate. 4-Hydroxybenzoate + Pyruvate <=> Chorismate (R01302, EC 4.1.3.40). Catalysed by chorismate lyase: ubiC (PCO85_02805).
2) 4-Hydroxybenzoate + all-trans-Polyprenyl diphosphate <=> 4-Hydroxy-3-polyprenylbenzoate. all-trans-Polyprenyl diphosphate + 4-Hydroxybenzoate <=> 4-Hydroxy-3-polyprenylbenzoate + Diphosphate (R05000, EC 2.5.1.39). Catalysed by 4-hydroxybenzoate polyprenyltransferase: ubiA (PCO85_02810).
3) 4-Hydroxy-3-polyprenylbenzoate <=> 2-Polyprenylphenol. 2-Polyprenylphenol + CO2 <=> 4-Hydroxy-3-polyprenylbenzoate (R04985, EC 4.1.1.98). Catalysed by 4-hydroxy-3-polyprenylbenzoate decarboxylase: ubiD (PCO85_01255); flavin prenyltransferase: PCO85_05055, PCO85_15120.
4) 2-Polyprenylphenol <=> 2-Polyprenyl-6-hydroxyphenol. 2-Polyprenylphenol + NADPH + H+ + Oxygen <=> 2-Polyprenyl-6-hydroxyphenol + NADP+ + H2O (R08768, EC 1.14.13.240). Catalysed by 2-polyprenylphenol 6-hydroxylase: ubiI (PCO85_02545).
5) 2-Polyprenyl-6-hydroxyphenol <=> 2-Polyprenyl-6-methoxyphenol. 2-Polyprenyl-6-hydroxyphenol + S-Adenosyl-L-methionine <=> 2-Polyprenyl-6-methoxyphenol + S-Adenosyl-L-homocysteine (R08769, EC 2.1.1.222). Catalysed by 2-polyprenyl-6-hydroxyphenyl methylase / 3-demethylubiquinone-9 3-methyltransferase: ubiG (PCO85_06730).
6) 2-Polyprenyl-6-methoxyphenol <=> 2-Methoxy-6-all-trans-polyprenyl-1,4-benzoquinol. 2-Polyprenyl-6-methoxyphenol + Oxygen <=> 2-Methoxy-6-all-trans-polyprenyl-1,4-benzoquinol + H2O (R12658, EC 1.14.13.-). Catalysed by 2-octaprenyl-6-methoxyphenol hydroxylase: ubiH (PCO85_02550).
7) 2-Methoxy-6-all-trans-polyprenyl-1,4-benzoquinol <=> 5-Methoxy-2-methyl-3-(all-trans-polyprenyl)benzene-1,4-diol. S-Adenosyl-L-methionine + 2-Methoxy-6-all-trans-polyprenyl-1,4-benzoquinol <=> S-Adenosyl-L-homocysteine + 5-Methoxy-2-methyl-3-(all-trans-polyprenyl)benzene-1,4-diol (R09737, EC 2.1.1.201). Catalysed by demethylmenaquinone methyltransferase / 2-methoxy-6-polyprenyl-1,4-benzoquinol methylase: ubiE.
8) 5-Methoxy-2-methyl-3-(all-trans-polyprenyl)benzene-1,4-diol <=> 3-Demethylubiquinol. 5-Methoxy-2-methyl-3-(all-trans-polyprenyl)benzene-1,4-diol + Reduced acceptor + Oxygen <=> 3-Demethylubiquinol + Acceptor + H2O (R12067, EC 1.14.99.60). Catalysed by 3-demethoxyubiquinol 3-hydroxylase: ubiF (PCO85_07155).
9) 3-Demethylubiquinol <=> Ubiquinol. S-Adenosyl-L-methionine + 3-Demethylubiquinol <=> S-Adenosyl-L-homocysteine + Ubiquinol (R12657, EC 2.1.1.64). Catalysed by 2-polyprenyl-6-hydroxyphenyl methylase / 3-demethylubiquinone-9 3-methyltransferase: ubiG.

C5 isoprenoid biosynthesis, non-mevalonate pathway (module M00096, complete in this genome)
1) D-Glyceraldehyde 3-phosphate + Pyruvate <=> 1-Deoxy-D-xylulose 5-phosphate. Pyruvate + D-Glyceraldehyde 3-phosphate <=> 1-Deoxy-D-xylulose 5-phosphate + CO2 (R05636, EC 2.2.1.7). Catalysed by 1-deoxy-D-xylulose-5-phosphate synthase: dxs (PCO85_06415).
2) 1-Deoxy-D-xylulose 5-phosphate <=> 2-C-Methyl-D-erythritol 4-phosphate. 2-C-Methyl-D-erythritol 4-phosphate + NADP+ <=> 1-Deoxy-D-xylulose 5-phosphate + NADPH + H+ (R05688, EC 1.1.1.267). Catalysed by 1-deoxy-D-xylulose-5-phosphate reductoisomerase: ispC (PCO85_06020).
3) 2-C-Methyl-D-erythritol 4-phosphate <=> 4-(Cytidine 5'-diphospho)-2-C-methyl-D-erythritol. 2-C-Methyl-D-erythritol 4-phosphate + CTP <=> 4-(Cytidine 5'-diphospho)-2-C-methyl-D-erythritol + Diphosphate (R05633, EC 2.7.7.60). Catalysed by 2-C-methyl-D-erythritol 4-phosphate cytidylyltransferase: ispD (PCO85_18140).
4) 4-(Cytidine 5'-diphospho)-2-C-methyl-D-erythritol <=> 2-Phospho-4-(cytidine 5'-diphospho)-2-C-methyl-D-erythritol. 4-(Cytidine 5'-diphospho)-2-C-methyl-D-erythritol + ATP <=> 2-Phospho-4-(cytidine 5'-diphospho)-2-C-methyl-D-erythritol + ADP (R05634, EC 2.7.1.148). Catalysed by 4-diphosphocytidyl-2-C-methyl-D-erythritol kinase: ispE (PCO85_11270).
5) 2-Phospho-4-(cytidine 5'-diphospho)-2-C-methyl-D-erythritol <=> 2-C-Methyl-D-erythritol 2,4-cyclodiphosphate. 2-Phospho-4-(cytidine 5'-diphospho)-2-C-methyl-D-erythritol <=> 2-C-Methyl-D-erythritol 2,4-cyclodiphosphate + CMP (R05637, EC 4.6.1.12). Catalysed by 2-C-methyl-D-erythritol 2,4-cyclodiphosphate synthase: ispF (PCO85_18135).
6) 2-C-Methyl-D-erythritol 2,4-cyclodiphosphate <=> 1-Hydroxy-2-methyl-2-butenyl 4-diphosphate. 2-C-Methyl-D-erythritol 2,4-cyclodiphosphate + 2 Reduced ferredoxin <=> 1-Hydroxy-2-methyl-2-butenyl 4-diphosphate + H2O + 2 Oxidized ferredoxin (R08689, EC 1.17.7.1). Catalysed by (E)-4-hydroxy-3-methylbut-2-enyl-diphosphate synthase: ispG (PCO85_16465). Alternatively: 1-Hydroxy-2-methyl-2-butenyl 4-diphosphate + H2O + Oxidized flavodoxin <=> 2-C-Methyl-D-erythritol 2,4-cyclodiphosphate + Reduced flavodoxin (R10859, EC 1.17.7.3). Catalysed by (E)-4-hydroxy-3-methylbut-2-enyl-diphosphate synthase: ispG.
7) 1-Hydroxy-2-methyl-2-butenyl 4-diphosphate <=> Isopentenyl diphosphate. 1-Hydroxy-2-methyl-2-butenyl 4-diphosphate + 2 Reduced ferredoxin + 2 H+ <=> Isopentenyl diphosphate + 2 Oxidized ferredoxin + H2O (R05884, EC 1.17.7.4). Catalysed by 4-hydroxy-3-methylbut-2-en-1-yl diphosphate reductase: ispH (PCO85_19655).
8) Isopentenyl diphosphate <=> Dimethylallyl diphosphate (R01123, EC 5.3.3.2). Catalysed by isopentenyl-diphosphate Delta-isomerase: idi (PCO85_05070).

Shikimate pathway, phosphoenolpyruvate + erythrose-4P => chorismate (module M00022, complete in this genome)
1) Phosphoenolpyruvate + D-Erythrose 4-phosphate <=> 2-Dehydro-3-deoxy-D-arabino-heptonate 7-phosphate. Phosphoenolpyruvate + D-Erythrose 4-phosphate + H2O <=> 2-Dehydro-3-deoxy-D-arabino-heptonate 7-phosphate + Orthophosphate (R01826, EC 2.5.1.54). Catalysed by 3-deoxy-7-phosphoheptulonate synthase: aroG (PCO85_07460), PCO85_12425, PCO85_17170.
2) 2-Dehydro-3-deoxy-D-arabino-heptonate 7-phosphate <=> 3-Dehydroquinate. 2-Dehydro-3-deoxy-D-arabino-heptonate 7-phosphate <=> 3-Dehydroquinate + Orthophosphate (R03083, EC 4.2.3.4). Catalysed by 3-dehydroquinate synthase: aroB (PCO85_01865).
3) 3-Dehydroquinate <=> 3-Dehydroshikimate. 3-Dehydroquinate <=> 3-Dehydroshikimate + H2O (R03084, EC 4.2.1.10). Catalysed by 3-dehydroquinate dehydratase I: aroD (PCO85_14185); 3-dehydroquinate dehydratase II: aroQ (PCO85_01590).
4) 3-Dehydroshikimate <=> Shikimate. Shikimate + NADP+ <=> 3-Dehydroshikimate + NADPH + H+ (R02413, EC 1.1.1.25, 1.1.1.282). Catalysed by shikimate dehydrogenase: aroE (PCO85_20650); quinate/shikimate dehydrogenase: ydiB (PCO85_14190).
5) Shikimate <=> Shikimate 3-phosphate. ATP + Shikimate <=> ADP + Shikimate 3-phosphate (R02412, EC 2.7.1.71). Catalysed by shikimate kinase: aroK (PCO85_01860), aroL (PCO85_06285), aroL (PCO85_14475).
6) Shikimate 3-phosphate <=> 5-O-(1-Carboxyvinyl)-3-phosphoshikimate. Phosphoenolpyruvate + Shikimate 3-phosphate <=> Orthophosphate + 5-O-(1-Carboxyvinyl)-3-phosphoshikimate (R03460, EC 2.5.1.19). Catalysed by 3-phosphoshikimate 1-carboxyvinyltransferase: aroA (PCO85_09200).
7) 5-O-(1-Carboxyvinyl)-3-phosphoshikimate <=> Chorismate. 5-O-(1-Carboxyvinyl)-3-phosphoshikimate <=> Chorismate + Orthophosphate (R01714, EC 4.2.3.5). Catalysed by chorismate synthase: aroC (PCO85_15230).

Glyoxylate cycle (module M00012, complete in this genome)
1) Acetyl-CoA + Oxaloacetate <=> Citrate. Citrate + CoA <=> Acetyl-CoA + H2O + Oxaloacetate (R00351, EC 2.3.3.1). Catalysed by citrate synthase: PCO85_07320, PCO85_15620.
2) Citrate <=> cis-Aconitate. Citrate <=> cis-Aconitate + H2O (R01325, EC 4.2.1.3). Catalysed by aconitate hydratase: acnA (PCO85_12210); aconitate hydratase 2 / 2-methylisocitrate dehydratase: acnB (PCO85_13170), acnB (PCO85_19240).
3) cis-Aconitate <=> Isocitrate. Isocitrate <=> cis-Aconitate + H2O (R01900, EC 4.2.1.3). Catalysed by aconitate hydratase: acnA; aconitate hydratase 2 / 2-methylisocitrate dehydratase: acnB.
4) Isocitrate <=> Glyoxylate. Isocitrate <=> Succinate + Glyoxylate (R00479, EC 4.1.3.1). Catalysed by isocitrate/methylisocitrate lyase: aceA (PCO85_20605).
5) Acetyl-CoA + Glyoxylate <=> (S)-Malate. (S)-Malate + CoA <=> Acetyl-CoA + H2O + Glyoxylate (R00472, EC 2.3.3.9). Catalysed by malate synthase: aceB (PCO85_20610).
6) (S)-Malate <=> Oxaloacetate. (S)-Malate + NAD+ <=> Oxaloacetate + NADH + H+ (R00342, EC 1.1.1.37). Catalysed by malate dehydrogenase: mdh (PCO85_03280).

Threonine biosynthesis, aspartate => homoserine => threonine (module M00018, complete in this genome)
1) L-Aspartate <=> 4-Phospho-L-aspartate. ATP + L-Aspartate <=> ADP + 4-Phospho-L-aspartate (R00480, EC 2.7.2.4). Catalysed by aspartate kinase: lysC (PCO85_19920); bifunctional aspartokinase / homoserine dehydrogenase 1: thrA (PCO85_19740); bifunctional aspartokinase / homoserine dehydrogenase 2: PCO85_21870.
2) 4-Phospho-L-aspartate <=> L-Aspartate 4-semialdehyde. L-Aspartate 4-semialdehyde + Orthophosphate + NADP+ <=> 4-Phospho-L-aspartate + NADPH + H+ (R02291, EC 1.2.1.11). Catalysed by aspartate-semialdehyde dehydrogenase: asd (PCO85_21320).
3) L-Aspartate 4-semialdehyde <=> L-Homoserine. L-Homoserine + NAD+ <=> L-Aspartate 4-semialdehyde + NADH + H+ (R01773, EC 1.1.1.3). Catalysed by bifunctional aspartokinase / homoserine dehydrogenase 1: thrA; bifunctional aspartokinase / homoserine dehydrogenase 2: PCO85_21870. Alternatively: L-Homoserine + NADP+ <=> L-Aspartate 4-semialdehyde + NADPH + H+ (R01775, EC 1.1.1.3). Catalysed by bifunctional aspartokinase / homoserine dehydrogenase 1: thrA; bifunctional aspartokinase / homoserine dehydrogenase 2: PCO85_21870.
4) L-Homoserine <=> O-Phospho-L-homoserine. ATP + L-Homoserine <=> ADP + O-Phospho-L-homoserine (R01771, EC 2.7.1.39). Catalysed by homoserine kinase: thrB (PCO85_19735).
5) O-Phospho-L-homoserine <=> L-Threonine. O-Phospho-L-homoserine + H2O <=> L-Threonine + Orthophosphate (R01466, EC 4.2.3.1). Catalysed by threonine synthase: thrC (PCO85_19730).

Pantothenate biosynthesis, valine/L-aspartate => pantothenate (module M00119, complete in this genome)
1) L-Valine <=> 3-Methyl-2-oxobutanoic acid. Reaction R01214 (PCO85_19085, PCO85_21730), as in step 5 of module M00019.
2) 3-Methyl-2-oxobutanoic acid <=> 2-Dehydropantoate. 5,10-Methylenetetrahydrofolate + 3-Methyl-2-oxobutanoic acid + H2O <=> Tetrahydrofolate + 2-Dehydropantoate (R01226, EC 2.1.2.11). Catalysed by 3-methyl-2-oxobutanoate hydroxymethyltransferase: panB (PCO85_16980).
3) 2-Dehydropantoate <=> (R)-Pantoate. (R)-Pantoate + NADP+ <=> 2-Dehydropantoate + NADPH + H+ (R02472, EC 1.1.1.169). Catalysed by 2-dehydropantoate 2-reductase: panE (PCO85_06440).
4) New starting compound: L-Aspartate <=> beta-Alanine. L-Aspartate <=> beta-Alanine + CO2 (R00489, EC 4.1.1.11, 4.1.1.15). Catalysed by aspartate 1-decarboxylase: panD (PCO85_16990); glutamate decarboxylase: PCO85_04970.
5) (R)-Pantoate + beta-Alanine <=> Pantothenate. ATP + (R)-Pantoate + beta-Alanine <=> AMP + Diphosphate + Pantothenate (R02473, EC 6.3.2.1). Catalysed by pantoate--beta-alanine ligase: panC (PCO85_16985).

Leucine biosynthesis, 2-oxoisovalerate => 2-oxoisocaproate (module M00432, complete in this genome)
1) 3-Methyl-2-oxobutanoic acid + Acetyl-CoA <=> alpha-Isopropylmalate. alpha-Isopropylmalate + CoA <=> Acetyl-CoA + 3-Methyl-2-oxobutanoic acid + H2O (R01213, EC 2.3.3.13). Catalysed by 2-isopropylmalate synthase: leuA (PCO85_19460).
2) alpha-Isopropylmalate <=> (2R,3S)-3-Isopropylmalate. alpha-Isopropylmalate <=> 2-Isopropylmaleate + H2O (R03968, EC 4.2.1.33). Catalysed by 3-isopropylmalate/(R)-2-methylmalate dehydratase large subunit: leuC (PCO85_19470); 3-isopropylmalate/(R)-2-methylmalate dehydratase small subunit: leuD (PCO85_19475). Then: (2R,3S)-3-Isopropylmalate <=> 2-Isopropylmaleate + H2O (R04001, EC 4.2.1.33). Catalysed by 3-isopropylmalate/(R)-2-methylmalate dehydratase large subunit: leuC; 3-isopropylmalate/(R)-2-methylmalate dehydratase small subunit: leuD.
3) (2R,3S)-3-Isopropylmalate => 4-Methyl-2-oxopentanoate. (2R,3S)-3-Isopropylmalate + NAD+ <=> (2S)-2-Isopropyl-3-oxosuccinate + NADH + H+ (R04426, EC 1.1.1.85). Catalysed by 3-isopropylmalate dehydrogenase: leuB (PCO85_19465). Then: 4-Methyl-2-oxopentanoate + CO2 <=> (2S)-2-Isopropyl-3-oxosuccinate (R01652). Non-enzymatic.

dTDP-L-Rha biosynthesis, Glc-1P => dTDP-L-Rha (module M00793, complete in this genome)
1) D-Glucose 1-phosphate <=> dTDP-glucose. dTTP + D-Glucose 1-phosphate <=> Diphosphate + dTDP-glucose (R02328, EC 2.7.7.24). Catalysed by glucose-1-phosphate thymidylyltransferase: rfbA (PCO85_03815).
2) dTDP-glucose <=> dTDP-4-oxo-6-deoxy-D-glucose. dTDP-glucose <=> dTDP-4-oxo-6-deoxy-D-glucose + H2O (R06513, EC 4.2.1.46). Catalysed by dTDP-glucose 4,6-dehydratase: rfbB (PCO85_03810).
3) dTDP-4-oxo-6-deoxy-D-glucose <=> dTDP-4-dehydro-beta-L-rhamnose (R06514, EC 5.1.3.13). Catalysed by dTDP-4-dehydrorhamnose 3,5-epimerase: rfbC (PCO85_03825).
4) dTDP-4-dehydro-beta-L-rhamnose <=> dTDP-L-rhamnose. dTDP-L-rhamnose + NADP+ <=> dTDP-4-dehydro-beta-L-rhamnose + NADPH + H+ (R02777, EC 1.1.1.133). Catalysed by dTDP-4-dehydrorhamnose reductase: rfbD (PCO85_03820).

Phenylalanine biosynthesis, chorismate => phenylpyruvate => phenylalanine (module M00024, complete in this genome)
1) Chorismate <=> Prephenate (R01715, EC 5.4.99.5). Catalysed by chorismate mutase: PCO85_02440; chorismate mutase / prephenate dehydratase: pheA (PCO85_17160); chorismate mutase / prephenate dehydrogenase: tyrA (PCO85_17165).
2) Prephenate <=> Phenylpyruvate. Prephenate <=> Phenylpyruvate + H2O + CO2 (R01373, EC 4.2.1.51, 4.2.1.91). Catalysed by cyclohexadienyl dehydratase: PCO85_18825; chorismate mutase / prephenate dehydratase: pheA.
3) Phenylpyruvate <=> L-Phenylalanine. L-Phenylalanine + 2-Oxoglutarate <=> Phenylpyruvate + L-Glutamate (R00694, EC 2.6.1.1, 2.6.1.57, 2.6.1.9). Catalysed by aspartate aminotransferase: PCO85_22010; aspartate aminotransferase: PCO85_12505; histidinol-phosphate aminotransferase: hisC; aromatic-amino-acid transaminase: PCO85_18840.

Carbapenem-3-carboxylate biosynthesis, pyrroline-5-carboxylate + malonyl-CoA => carbapenem-3-carboxylate (module M00675, complete in this genome)
1) (S)-1-Pyrroline-5-carboxylate + Malonyl-CoA <=> (2S,5S)-trans-Carboxymethylproline. Malonyl-CoA + (S)-1-Pyrroline-5-carboxylate + H2O <=> CoA + (2S,5S)-trans-Carboxymethylproline + CO2 (R10485, EC 2.3.1.226). Catalysed by carboxymethylproline synthase: PCO85_15485.
2) (2S,5S)-trans-Carboxymethylproline <=> (3S,5S)-Carbapenam-3-carboxylic acid. ATP + (2S,5S)-trans-Carboxymethylproline <=> AMP + Diphosphate + (3S,5S)-Carbapenam-3-carboxylic acid (R10556, EC 6.3.3.6). Catalysed by carbapenam-3-carboxylate synthase: PCO85_15490.
3) (3S,5S)-Carbapenam-3-carboxylic acid => (5R)-Carbapen-2-em-3-carboxylate. (3S,5S)-Carbapenam-3-carboxylic acid + 2-Oxoglutarate + Oxygen <=> (5R)-Carbapen-2-em-3-carboxylate + Succinate + CO2 + H2O (R10415, EC 1.14.20.3). Catalysed by (5R)-carbapenem-3-carboxylate synthase: PCO85_15480.

Cysteine biosynthesis, serine => cysteine (module M00021, complete in this genome)
1) L-Serine <=> O-Acetyl-L-serine. L-Serine + Acetyl-CoA <=> O-Acetyl-L-serine + CoA (R00586, EC 2.3.1.30). Catalysed by serine O-acetyltransferase: cysE (PCO85_00385).
2) O-Acetyl-L-serine + Hydrogen sulfide <=> L-Cysteine. O-Acetyl-L-serine + Hydrogen sulfide <=> L-Cysteine + Acetate (R00897, EC 2.5.1.47). Catalysed by cysteine synthase: cysK (PCO85_04495), PCO85_04755, PCO85_06535.

C10-C20 isoprenoid biosynthesis, bacteria (module M00364, complete in this genome)
1) Dimethylallyl diphosphate + Isopentenyl diphosphate <=> Geranyl diphosphate. Dimethylallyl diphosphate + Isopentenyl diphosphate <=> Diphosphate + Geranyl diphosphate (R01658, EC 2.5.1.1). Catalysed by farnesyl diphosphate synthase: ispA (PCO85_06420).
2) Geranyl diphosphate + Isopentenyl diphosphate <=> trans,trans-Farnesyl diphosphate. Geranyl diphosphate + Isopentenyl diphosphate <=> Diphosphate + trans,trans-Farnesyl diphosphate (R02003, EC 2.5.1.10). Catalysed by farnesyl diphosphate synthase: ispA.
3) trans,trans-Farnesyl diphosphate + Isopentenyl diphosphate <=> Geranylgeranyl diphosphate. Reaction R02061. No gene is listed for this step.

Heme biosynthesis, plants and bacteria, glutamate => heme (module M00121, partly present)
1) L-Glutamate <=> L-Glutamyl-tRNA(Glu). tRNA(Glu) + L-Glutamate + ATP <=> L-Glutamyl-tRNA(Glu) + Diphosphate + AMP (R05578, EC 6.1.1.17). Catalysed by glutamyl-tRNA synthetase: gltX (PCO85_16800).
2) L-Glutamyl-tRNA(Glu) <=> (S)-4-Amino-5-oxopentanoate. Reaction R04109. No gene is listed for this step.
3) (S)-4-Amino-5-oxopentanoate <=> 5-Aminolevulinate. 5-Aminolevulinate <=> (S)-4-Amino-5-oxopentanoate (R02272, EC 5.4.3.8). Catalysed by glutamate-1-semialdehyde 2,1-aminomutase: hemL (PCO85_16935).
4) 5-Aminolevulinate <=> Porphobilinogen. 2 5-Aminolevulinate <=> Porphobilinogen + 2 H2O (R00036, EC 4.2.1.24). Catalysed by porphobilinogen synthase: hemB (PCO85_00275), hemB (PCO85_01245).
5) Porphobilinogen <=> Hydroxymethylbilane. 4 Porphobilinogen + H2O <=> Hydroxymethylbilane + 4 Ammonia (R00084, EC 2.5.1.61). Catalysed by hydroxymethylbilane synthase: hemC (PCO85_21455).
6) Hydroxymethylbilane <=> Uroporphyrinogen III. Hydroxymethylbilane <=> Uroporphyrinogen III + H2O (R03165, EC 4.2.1.75). Catalysed by uroporphyrinogen-III synthase: hemD (PCO85_21460).
7) Uroporphyrinogen III <=> Coproporphyrinogen III. Uroporphyrinogen III <=> Coproporphyrinogen III + 4 CO2 (R03197, EC 4.1.1.37). Catalysed by uroporphyrinogen decarboxylase: hemE (PCO85_01455).
8) Coproporphyrinogen III <=> Protoporphyrinogen IX. Coproporphyrinogen III + Oxygen <=> Protoporphyrinogen IX + 2 CO2 + 2 H2O (R03220, EC 1.3.3.3). Catalysed by coproporphyrinogen III oxidase: hemF (PCO85_04410). Alternatively: Coproporphyrinogen III + 2 S-Adenosyl-L-methionine <=> Protoporphyrinogen IX + 2 CO2 + 2 L-Methionine + 2 5'-Deoxyadenosine (R06895, EC 1.3.98.3). Catalysed by oxygen-independent coproporphyrinogen III oxidase: hemN (PCO85_00120).
9) Protoporphyrinogen IX <=> Protoporphyrin. Protoporphyrinogen IX + 3 Quinone <=> Protoporphyrin + 3 Hydroquinone (R09489, EC 1.3.5.3). Catalysed by menaquinone-dependent protoporphyrinogen oxidase: hemG (PCO85_01290).
10) Protoporphyrin <=> Heme. Protoporphyrin + Fe2+ <=> Heme + 2 H+ (R00310, EC 4.98.1.1). Catalysed by protoporphyrin/coproporphyrin ferrochelatase: hemH (PCO85_06660).

Ubiquinone biosynthesis, O2-independent, prokaryotes, chorismate (+ polyprenyl-PP) => ubiquinol (module M00989, partly present)
1) Chorismate <=> 4-Hydroxybenzoate. Reaction R01302 (ubiC), as in step 1 of module M00117.
2) 4-Hydroxybenzoate + all-trans-Polyprenyl diphosphate <=> 4-Hydroxy-3-polyprenylbenzoate. Reaction R05000 (ubiA), as in step 2 of module M00117.
3) 4-Hydroxy-3-polyprenylbenzoate <=> 2-Polyprenylphenol. Reaction R04985 (ubiD, PCO85_05055, PCO85_15120), as in step 3 of module M00117.
4) 2-Polyprenylphenol <=> 2-Polyprenyl-6-hydroxyphenol. 2-Polyprenylphenol + Prephenate + Acceptor <=> 2-Polyprenyl-6-hydroxyphenol + Phenylpyruvate + CO2 + Reduced acceptor (R13439, EC 1.97.1.15). Catalysed by 2-(all-trans-polyprenyl)phenol 6-hydroxylase (prephenate) UbiU: PCO85_03455; 2-(all-trans-polyprenyl)phenol 6-hydroxylase (prephenate) UbiV: PCO85_03450.
5) 2-Polyprenyl-6-hydroxyphenol <=> 2-Polyprenyl-6-methoxyphenol. Reaction R08769 (ubiG), as in step 5 of module M00117.
6) 2-Polyprenyl-6-methoxyphenol <=> 2-Methoxy-6-all-trans-polyprenyl-1,4-benzoquinol. 2-Polyprenyl-6-methoxyphenol + Prephenate + Acceptor <=> 2-Methoxy-6-all-trans-polyprenyl-1,4-benzoquinol + Phenylpyruvate + CO2 + Reduced acceptor (R13440, EC 1.97.1.15). Catalysed by 2-(all-trans-polyprenyl)phenol 6-hydroxylase (prephenate) UbiU: PCO85_03455; 2-(all-trans-polyprenyl)phenol 6-hydroxylase (prephenate) UbiV: PCO85_03450.
